Sphingolipid metabolism - Klebsiella variicola 342
KEGG pathway kpe00600
Organism: Klebsiella variicola 342 (Prokaryotes > Bacteria > Enterobacteria > Klebsiella)
The steps and any description are KEGG's general ones. This genome's genes are matched to them by orthology.
Class: Metabolism > Lipid metabolism

[Reactions]
* Digalactosylceramide => Galactosylceramide. Digalactosylceramide + H2O <=> Galactosylceramide + D-Galactose (R04019, EC 3.2.1.22). Catalysed by alpha-galactosidase: melA (KPK_5162); alpha-galactosidase: rafA (KPK_5478).
* Lactosylceramide => Glucosylceramide. Lactosylceramide + H2O <=> Glucosylceramide + D-Galactose (R03355, EC 3.2.1.23). Catalysed by beta-galactosidase: lacZ (KPK_2776).
* alpha-D-Galactosyl-(1->4)-beta-D-galactosyl-(1->4)-beta-D-glucosyl-(1<->1)-ceramide => Lactosylceramide. alpha-D-Galactosyl-(1->4)-beta-D-galactosyl-(1->4)-beta-D-glucosyl-(1<->1)-ceramide + H2O <=> D-Galactose + Lactosylceramide (R03618, EC 3.2.1.22). Catalysed by alpha-galactosidase: melA; alpha-galactosidase: rafA.
